A KEGG organism pathway
Organism: Geobacter sulfurreducens PCA (Prokaryotes > Bacteria > Thermodesulfobacteriota > Geobacter) (part 5 of 6)
Derived from the reference map by orthology, which does not show that the pathway is active here.

Further reactions
  Sulfate <=> Adenylyl sulfate. ATP + Sulfate <=> Diphosphate + Adenylyl sulfate (R00529, EC 2.7.7.4). Catalysed by sulfate adenylyltransferase subunit 1: cysN (GSU1718); sulfate adenylyltransferase subunit 2: cysD (GSU1717).
  3'-Phosphoadenylyl sulfate <=> Sulfite. Thioredoxin + 3'-Phosphoadenylyl sulfate <=> Thioredoxin disulfide + Sulfite + Adenosine 3',5'-bisphosphate (R02021, EC 1.8.4.8). Catalysed by phosphoadenosine phosphosulfate reductase: apr (GSU1716).
  alpha-D-Galactose 1-phosphate + UDP-glucose <=> UDP-alpha-D-galactose + D-Glucose 1-phosphate. UDP-glucose + alpha-D-Galactose 1-phosphate <=> D-Glucose 1-phosphate + UDP-alpha-D-galactose (R00955, EC 2.7.7.12). Catalysed by UDPglucose--hexose-1-phosphate uridylyltransferase: galT (GSU3256).
  1-Acyl-sn-glycerol 3-phosphate <=> Phosphatidate. Phosphatidate + CoA <=> 1-Acyl-sn-glycerol 3-phosphate + Acyl-CoA (R02241, EC 2.3.1.51). Catalysed by 1-acyl-sn-glycerol-3-phosphate acyltransferase: GSU2072, GSU3116.
  (S)-1-Pyrroline-5-carboxylate <=> L-Proline. L-Proline + NAD+ <=> (S)-1-Pyrroline-5-carboxylate + NADH + H+ (R01248, EC 1.5.1.2). Catalysed by pyrroline-5-carboxylate reductase: proC.
  3-Phospho-D-glycerate <=> 3-Phosphonooxypyruvate. 3-Phospho-D-glycerate + NAD+ <=> 3-Phosphonooxypyruvate + NADH + H+ (R01513, EC 1.1.1.95). Catalysed by D-3-phosphoglycerate dehydrogenase / 2-oxoglutarate reductase: serA (GSU1198).
  L-Glutamate <=> 4-Aminobutanoate. L-Glutamate <=> 4-Aminobutanoate + CO2 (R00261, EC 4.1.1.15). Catalysed by glutamate decarboxylase: GSU1707.
  Fe-coproporphyrin III <=> Heme. Fe-coproporphyrin III + 2 S-Adenosyl-L-methionine <=> Heme + 2 CO2 + 2 5'-Deoxyadenosine + 2 L-Methionine (R12002, EC 1.3.98.6). Catalysed by AdoMet-dependent heme synthase: GSU3454.
  L-Arogenate <=> L-Phenylalanine. L-Arogenate <=> L-Phenylalanine + H2O + CO2 (R00691, EC 4.2.1.51). Catalysed by chorismate mutase / prephenate dehydratase: pheA.
  UDP-glucuronate <=> UDP-D-xylose. UDP-glucuronate <=> UDP-D-xylose + CO2 (R01384, EC 4.1.1.35). Catalysed by UDP-glucuronate decarboxylase: uxs (GSU1815).
  N-Acylsphingosine <=> Glucosylceramide. UDP-glucose + N-Acylsphingosine <=> UDP + Glucosylceramide (R01497, EC 2.4.1.80). Catalysed by ceramide glucosyltransferase: hpnI (GSU0697).
  Nitrite <=> Ammonia. Ammonia + 2 H2O + 6 Ferricytochrome c <=> Nitrite + 6 Ferrocytochrome c + 6 H+ (R05712, EC 1.7.2.2). Catalysed by nitrite reductase (cytochrome c-552): GSU0357, nrfA (GSU3154); cytochrome c nitrite reductase small subunit: nrfH (GSU3155).
  Starch <=> D-Glucose 1-phosphate. Starch + Orthophosphate <=> Amylose + D-Glucose 1-phosphate (R02111, EC 2.4.1.1). Catalysed by glycogen phosphorylase: GSU0371, glgP (GSU2066); 4-alpha-glucanotransferase: malQ (GSU1182).
  Hexadecanoic acid <=> Palmitoyl-CoA. ATP + Hexadecanoic acid + CoA <=> AMP + Palmitoyl-CoA + Diphosphate (R01280, EC 6.2.1.3). Catalysed by long-chain-fatty-acid---CoA ligase: GSU1677.
  Ubiquinone + NADH + H+ => Ubiquinol + NAD+. Ubiquinone + NADH + H+ + 4 H+ <=> Ubiquinol + NAD+ + 4 H+ (R11945, EC 7.1.1.2). Catalysed by NADH-quinone oxidoreductase subunit A: nuoA-1 (GSU0338), nuoA-2 (GSU3445); NADH-quinone oxidoreductase subunit B: nuoB (GSU0339); NADH-quinone oxidoreductase subunit C: nuoC (GSU0340); NADH-quinone oxidoreductase subunit D: nuoD (GSU0341); NADH-quinone oxidoreductase subunit E: nuoE-1 (GSU0342), nuoE-2 (GSU3443); NADH-quinone oxidoreductase subunit F: nuoF-1 (GSU0343), nuoF-2 (GSU3441); NADH-quinone oxidoreductase subunit G: nuoG-1 (GSU0344), nuoG-2 (GSU3439); NADH-quinone oxidoreductase subunit H: nuoH-1 (GSU0345), nuoH-2 (GSU3436); NADH-quinone oxidoreductase subunit I: nuoI-1 (GSU0346), nuoI-2 (GSU3434); NADH-quinone oxidoreductase subunit J: nuoJ-1 (GSU0347), nuoJ-2 (GSU3433); NADH-quinone oxidoreductase subunit K: nuoK-1 (GSU0348), nuoK-2 (GSU3432); NADH-quinone oxidoreductase subunit L: nuoL-1 (GSU0349), nuoL-2 (GSU3431); NADH-quinone oxidoreductase subunit M: nuoM-1 (GSU0350), nuoM-2 (GSU3430); NADH-quinone oxidoreductase subunit N: nuoN-1 (GSU0351), nuoN-2 (GSU3429); bidirectional [NiFe] hydrogenase diaphorase subunit: hoxE (GSU2722); bidirectional [NiFe] hydrogenase diaphorase subunit: hoxF (GSU2721); bidirectional [NiFe] hydrogenase diaphorase subunit: hoxU (GSU2720); NADH-quinone oxidoreductase subunit B/C/D: nuoBCD (GSU3444).
  D-Ribose 5-phosphate <=> 5-Phospho-alpha-D-ribose 1-diphosphate. ATP + D-Ribose 5-phosphate <=> AMP + 5-Phospho-alpha-D-ribose 1-diphosphate (R01049, EC 2.7.6.1). Catalysed by ribose-phosphate pyrophosphokinase: prsA (GSU0661).
  2-Oxoadipate <=> Glutaryl-CoA. 2-Oxoadipate + CoA + NAD+ <=> Glutaryl-CoA + CO2 + NADH + H+ (R01933, EC 1.2.1.-). Catalysed by dihydrolipoyl dehydrogenase: lpdA-1, lpdA-2; 2-oxoglutarate dehydrogenase E2 component (dihydrolipoamide succinyltransferase): sucB.
  Malonyl-[acyl-carrier protein] + Hexadecanoyl-[acp] <=> 3-Oxostearoyl-[acp]. Hexadecanoyl-[acp] + Malonyl-[acyl-carrier protein] <=> 3-Oxostearoyl-[acp] + Acyl-carrier protein + CO2 (R07762, EC 2.3.1.179, 2.3.1.41). Catalysed by 3-oxoacyl-[acyl-carrier-protein] synthase I: GSU3168, GSU3181; 3-oxoacyl-[acyl-carrier-protein] synthase II: fabF-1, fabF-2.
  3-Oxostearoyl-[acp] <=> (3R)-3-Hydroxyoctadecanoyl-[acyl-carrier protein]. 3-Oxostearoyl-[acp] + NADPH + H+ <=> (3R)-3-Hydroxyoctadecanoyl-[acyl-carrier protein] + NADP+ (R07763, EC 1.1.1.100). Catalysed by 3-oxoacyl-[acyl-carrier protein] reductase: fabG-1, fabG-2.
  (3R)-3-Hydroxyoctadecanoyl-[acyl-carrier protein] <=> (2E)-Octadecenoyl-[acp]. (3R)-3-Hydroxyoctadecanoyl-[acyl-carrier protein] <=> (2E)-Octadecenoyl-[acp] + H2O (R07764, EC 2.3.1.-, 4.2.1.-). Catalysed by 3-hydroxyacyl-[acyl-carrier-protein] dehydratase: fabZ-1, fabZ-2.
  (2E)-Octadecenoyl-[acp] <=> Octadecanoyl-[acyl-carrier protein]. (2E)-Octadecenoyl-[acp] + NADH + H+ <=> Octadecanoyl-[acyl-carrier protein] + NAD+ (R07765, EC 1.3.1.9). Catalysed by enoyl-[acyl-carrier protein] reductase I: fabI.
  Retinol <=> Retinal. Retinol + NAD+ <=> Retinal + NADH + H+ (R02124, EC 1.1.1.1). Catalysed by alcohol dehydrogenase, propanol-preferring: GSU0573.
  CoA <=> Acyl-carrier protein. CoA + Apo-[acyl-carrier protein] <=> Adenosine 3',5'-bisphosphate + Acyl-carrier protein (R01625, EC 2.7.8.7). Catalysed by holo-[acyl-carrier protein] synthase: acpS (GSU1803).
  Acyl-carrier protein <=> Pantetheine 4'-phosphate. Acyl-carrier protein + H2O <=> Pantetheine 4'-phosphate + Apo-[acyl-carrier protein] (R01623, EC 3.1.4.14). Catalysed by acyl carrier protein phosphodiesterase: acpH (GSU1184).
  Pantetheine 4'-phosphate <=> Dephospho-CoA. Dephospho-CoA + H2O <=> Pantetheine 4'-phosphate + AMP (R03036, EC 3.6.1.9). Catalysed by nucleoside triphosphate diphosphatase: mazG (GSU1174).
  Propanoyl-CoA <=> Propanoyl phosphate. Propanoyl-CoA + Orthophosphate <=> Propanoyl phosphate + CoA (R00921, EC 2.3.1.8). Catalysed by phosphate acetyltransferase: pta.
  Fumarate <=> L-Aspartate. L-Aspartate <=> Fumarate + Ammonia (R00490, EC 4.3.1.1). Catalysed by aspartate ammonia-lyase: aspA (GSU0479).
  L-Glutamate <=> L-Glutamine. L-Glutamine + H2O <=> L-Glutamate + Ammonia (R00256, EC 3.5.1.2, 6.3.5.5). Catalysed by carbamoyl-phosphate synthase large subunit: carB; carbamoyl-phosphate synthase small subunit: carA; phosphoribosylformylglycinamidine synthase subunit PurQ / glutaminase: purQ.
  L-Glutamate <=> D-Glutamate (R00260, EC 5.1.1.3). Catalysed by glutamate racemase: murI (GSU2923).
  2-Oxoglutarate <=> L-Glutamate. 2 L-Glutamate + NADP+ <=> L-Glutamine + 2-Oxoglutarate + NADPH + H+ (R00114, EC 1.4.1.13). Catalysed by glutamate synthase (NADPH) large chain: gltS; glutamate synthase (NADPH) small chain: nfnA.
  L-Glutamate <=> (S)-1-Pyrroline-5-carboxylate. (S)-1-Pyrroline-5-carboxylate + NAD+ + 2 H2O <=> L-Glutamate + NADH + H+ (R00707, EC 1.2.1.88). Catalysed by RHH-type transcriptional regulator, proline utilization regulon repressor / proline dehydrogenase / delta 1-pyrroline-5-carboxylate dehydrogenase: putA.
  2-Oxoglutarate <=> L-Glutamate. L-Glutamate + NAD+ + H2O <=> 2-Oxoglutarate + Ammonia + NADH + H+ (R00243, EC 1.4.1.2). Catalysed by glutamate dehydrogenase: GSU1564.
  (4R)-4-Hydroxy-2-oxoglutarate <=> L-erythro-4-Hydroxyglutamate. L-erythro-4-Hydroxyglutamate + 2-Oxoglutarate <=> (4R)-4-Hydroxy-2-oxoglutarate + L-Glutamate (R05052, EC 2.6.1.1). Catalysed by aspartate aminotransferase: GSU1242; aspartate aminotransferase: GSU1061.
  L-erythro-4-Hydroxyglutamate <=> L-1-Pyrroline-3-hydroxy-5-carboxylate. L-1-Pyrroline-3-hydroxy-5-carboxylate + NAD+ + 2 H2O <=> L-erythro-4-Hydroxyglutamate + NADH + H+ (R04444, EC 1.2.1.88). Catalysed by RHH-type transcriptional regulator, proline utilization regulon repressor / proline dehydrogenase / delta 1-pyrroline-5-carboxylate dehydrogenase: putA.
  L-erythro-4-Hydroxyglutamate <=> L-1-Pyrroline-3-hydroxy-5-carboxylate. L-1-Pyrroline-3-hydroxy-5-carboxylate + NADP+ + 2 H2O <=> L-erythro-4-Hydroxyglutamate + NADPH + H+ (R04445, EC 1.2.1.88). Catalysed by RHH-type transcriptional regulator, proline utilization regulon repressor / proline dehydrogenase / delta 1-pyrroline-5-carboxylate dehydrogenase: putA.
  L-erythro-4-Hydroxyglutamate <=> L-4-Hydroxyglutamate semialdehyde. L-erythro-4-Hydroxyglutamate + NADH + H+ <=> L-4-Hydroxyglutamate semialdehyde + NAD+ + H2O (R05051, EC 1.2.1.88). Catalysed by RHH-type transcriptional regulator, proline utilization regulon repressor / proline dehydrogenase / delta 1-pyrroline-5-carboxylate dehydrogenase: putA.
  Glyoxylate <=> Glycolate. Glycolate + Acceptor <=> Glyoxylate + Reduced acceptor (R00476, EC 1.1.99.14). Catalysed by glycolate dehydrogenase FAD-linked subunit: glcD-2, glcD-1; glycolate dehydrogenase iron-sulfur subunit: glcF-2, glcF-1.
  Glycine <=> L-2-Amino-3-oxobutanoic acid. Acetyl-CoA + Glycine <=> CoA + L-2-Amino-3-oxobutanoic acid (R00371, EC 2.3.1.29). Catalysed by glycine C-acetyltransferase: bioF (GSU2629).
  Glycine <=> L-Threonine. L-Threonine <=> Glycine + Acetaldehyde (R00751, EC 4.1.2.48). Catalysed by threonine aldolase: ltaA (GSU3162), ltaE (GSU3408).
  Ammonia <=> Hydroxylamine. Ammonia + NAD+ + H2O <=> Hydroxylamine + NADH + H+ (R00143, EC 1.7.99.1). Catalysed by hydroxylamine reductase: hcp (GSU0674).
  Ammonia <=> Carbamoyl phosphate. ATP + Ammonia + HCO3- <=> ADP + Carbamoyl phosphate + H2O (R00150, EC 2.7.2.2). Catalysed by carbamate kinase: cpkA (GSU2487).
  Acetate <=> Acetyl-CoA. Acetyl-CoA + H2O <=> CoA + Acetate (R00227, EC 3.1.2.1). Catalysed by acetyl-CoA hydrolase: ato-2 (GSU0174), ato-1 (GSU0490).
  alpha-D-Ribose 1,2-cyclic phosphate 5-phosphate <=> D-Ribose 1,5-bisphosphate. alpha-D-Ribose 1,2-cyclic phosphate 5-phosphate + H2O <=> D-Ribose 1,5-bisphosphate (R10205, EC 3.1.4.55). Catalysed by phosphoribosyl 1,2-cyclic phosphate phosphodiesterase: GSU2465.
  (S)-Lactate <=> (R)-Lactate (R01450, EC 5.1.2.1). Catalysed by lactate racemase: GSU3295.
  Acetyl phosphate <=> Acetate. Acetyl phosphate + H2O <=> Acetate + Orthophosphate (R00317, EC 3.6.1.7). Catalysed by acylphosphatase: GSU0889.
  Pyruvate <=> L-Cysteine. L-Cysteine + H2O <=> Hydrogen sulfide + Pyruvate + Ammonia (R00782, EC 4.4.1.13). Catalysed by cysteine-S-conjugate beta-lyase: metC-1, metC-2.
  L-Cystine <=> Thiocysteine. L-Cystine + H2O <=> Pyruvate + Ammonia + Thiocysteine (R02408, EC 4.4.1.13). Catalysed by cysteine-S-conjugate beta-lyase: metC-1, metC-2.
  L-Cysteate <=> 3-Sulfopyruvate. L-Cysteate + 2-Oxoglutarate <=> 3-Sulfopyruvate + L-Glutamate (R02433, EC 2.6.1.1). Catalysed by aspartate aminotransferase: GSU1242; aspartate aminotransferase: GSU1061.
  D-Alanine <=> D-Alanyl-D-alanine. ATP + 2 D-Alanine <=> ADP + Orthophosphate + D-Alanyl-D-alanine (R01150, EC 6.3.2.4). Catalysed by D-alanine-D-alanine ligase: ddl (GSU3066).
  3-Sulfinylpyruvate <=> 3-Sulfino-L-alanine. 3-Sulfino-L-alanine + 2-Oxoglutarate <=> 3-Sulfinylpyruvate + L-Glutamate (R02619, EC 2.6.1.1). Catalysed by aspartate aminotransferase: GSU1242; aspartate aminotransferase: GSU1061.
  L-Cysteine + [Enzyme]-cysteine <=> [Enzyme]-S-sulfanylcysteine. [Enzyme]-cysteine + L-Cysteine <=> [Enzyme]-S-sulfanylcysteine + L-Alanine (R07460, EC 2.8.1.7). Catalysed by cysteine desulfurase: nifS-1 (GSU2011), nifS-2 (GSU2570), dndA (GSU2786).
  3-Sulfino-L-alanine <=> Hypotaurine. 3-Sulfino-L-alanine <=> Hypotaurine + CO2 (R02466, EC 4.1.1.15). Catalysed by glutamate decarboxylase: GSU1707.
  Taurine <=> L-Cysteate. L-Cysteate <=> Taurine + CO2 (R01682, EC 4.1.1.15). Catalysed by glutamate decarboxylase: GSU1707.
  Mercaptopyruvate <=> L-Cysteine. L-Cysteine + 2-Oxoglutarate <=> Mercaptopyruvate + Glutamate (R00896, EC 2.6.1.1). Catalysed by aspartate aminotransferase: GSU1242; aspartate aminotransferase: GSU1061.
  Phosphoenolpyruvate <=> Pyruvate. Nucleoside triphosphate + Pyruvate <=> NDP + Phosphoenolpyruvate (R02320, EC 2.7.1.40). Catalysed by pyruvate kinase: pyk.
  Oxaloacetate <=> L-Aspartate. L-Aspartate + H2O + Oxygen <=> Oxaloacetate + Ammonia + Hydrogen peroxide (R00357, EC 1.4.3.16). Catalysed by L-aspartate oxidase: nadB.
  L-Threonine O-3-phosphate <=> D-1-Aminopropan-2-ol O-phosphate. L-Threonine O-3-phosphate <=> D-1-Aminopropan-2-ol O-phosphate + CO2 (R06530, EC 4.1.1.81). Catalysed by threonine-phosphate decarboxylase: cobD (GSU2989).
  Glyoxylate <=> Glycolate. Glycolate + NAD+ <=> Glyoxylate + NADH + H+ (R00717, EC 1.1.1.29). Catalysed by glycerate dehydrogenase: hprA.
  2-Oxoglutarate <=> Succinyl-CoA. 2-Oxoglutarate + CoA + NAD+ <=> Succinyl-CoA + CO2 + NADH + H+ (R08549, EC 1.2.1.105). Catalysed by 2-oxoglutarate dehydrogenase E1 component: sucA; dihydrolipoyl dehydrogenase: lpdA-1, lpdA-2; 2-oxoglutarate dehydrogenase E2 component (dihydrolipoamide succinyltransferase): sucB.
  D-Glutamate <=> D-Glutamine. D-Glutamine + H2O <=> D-Glutamate + Ammonia (R01579, EC 3.5.1.2). Catalysed by phosphoribosylformylglycinamidine synthase subunit PurQ / glutaminase: purQ.
  (S)-3-Hydroxyisobutyrate <=> (S)-Methylmalonate semialdehyde. (S)-3-Hydroxyisobutyrate + NAD+ <=> (S)-Methylmalonate semialdehyde + NADH + H+ (R05066, EC 1.1.1.31). Catalysed by 3-hydroxyisobutyrate dehydrogenase: ghr (GSU1372), GSU1451.
  L-Phenylalanine <=> 2-Phenylacetamide. L-Phenylalanine + Oxygen <=> 2-Phenylacetamide + CO2 (R00698, EC 1.11.1.21). Catalysed by catalase-peroxidase: katG (GSU2100).
  4-Coumaryl alcohol <=> p-Hydroxyphenyl lignin (R04007, EC 1.11.1.21). Catalysed by catalase-peroxidase: katG.
  Coniferyl alcohol <=> Guaiacyl lignin (R02596, EC 1.11.1.21). Catalysed by catalase-peroxidase: katG.
  Sinapyl alcohol <=> Syringyl lignin (R03919, EC 1.11.1.21). Catalysed by catalase-peroxidase: katG.
  Itaconate <=> Itaconyl-CoA. ATP + Itaconate + CoA <=> ADP + Orthophosphate + Itaconyl-CoA (R02404, EC 6.2.1.5). Catalysed by succinyl-CoA synthetase alpha subunit: sucD; succinyl-CoA synthetase beta subunit: sucC.
  D-Fructose 6-phosphate <=> D-Fructose 1,6-bisphosphate. Diphosphate + D-Fructose 6-phosphate <=> Orthophosphate + D-Fructose 1,6-bisphosphate (R00764, EC 2.7.1.90). Catalysed by ATP-dependent phosphofructokinase / diphosphate-dependent phosphofructokinase: pfk-1.
  GTP <=> GMP. GTP + H2O <=> GMP + Diphosphate (R00426, EC 3.6.1.9). Catalysed by nucleoside triphosphate diphosphatase: mazG.
  GTP <=> Guanosine 3'-diphosphate 5'-triphosphate. ATP + GTP <=> AMP + Guanosine 3'-diphosphate 5'-triphosphate (R00429, EC 2.7.6.5). Catalysed by GTP diphosphokinase / guanosine-3',5'-bis(diphosphate) 3'-diphosphatase: relA (GSU2236).
  Guanosine 3'-diphosphate 5'-triphosphate <=> Guanosine 3',5'-bis(diphosphate). Guanosine 3'-diphosphate 5'-triphosphate + H2O <=> Guanosine 3',5'-bis(diphosphate) + Orthophosphate (R03409, EC 3.6.1.11, 3.6.1.40). Catalysed by exopolyphosphatase / guanosine-5'-triphosphate,3'-diphosphate pyrophosphatase: gppA-1 (GSU1741), gppA-2 (GSU2559).
  Guanosine 3',5'-bis(diphosphate) <=> GDP. Guanosine 3',5'-bis(diphosphate) + H2O <=> GDP + Diphosphate (R00336, EC 3.1.7.2). Catalysed by GTP diphosphokinase / guanosine-3',5'-bis(diphosphate) 3'-diphosphatase: relA.
  GDP <=> GTP. GTP + Pyruvate <=> GDP + Phosphoenolpyruvate (R00430, EC 2.7.1.40). Catalysed by pyruvate kinase: pyk.
  Guanine <=> GMP. GMP + Diphosphate <=> Guanine + 5-Phospho-alpha-D-ribose 1-diphosphate (R01229, EC 2.4.2.8). Catalysed by hypoxanthine phosphoribosyltransferase: GSU1017.
  Xanthine <=> Xanthosine 5'-phosphate. Xanthosine 5'-phosphate + Diphosphate <=> Xanthine + 5-Phospho-alpha-D-ribose 1-diphosphate (R02142, EC 2.4.2.8). Catalysed by hypoxanthine phosphoribosyltransferase: GSU1017.
  Xanthosine 5'-phosphate <=> Xanthosine. Xanthosine 5'-phosphate + H2O <=> Xanthosine + Orthophosphate (R02719, EC 3.1.3.5). Catalysed by 5'/3'-nucleotidase: surE.
  Xanthosine <=> Xanthine. Xanthosine + Orthophosphate <=> Xanthine + alpha-D-Ribose 1-phosphate (R02297, EC 2.4.2.1). Catalysed by purine/pyrimidine-nucleoside phosphorylase: GSU1328.
  dGTP <=> dGMP. dGTP + H2O <=> dGMP + Diphosphate (R01855, EC 3.6.1.-). Catalysed by XTP/dITP diphosphohydrolase: rdgB (GSU1794).
  dGTP <=> Deoxyguanosine. dGTP + H2O <=> Deoxyguanosine + Triphosphate (R01856, EC 3.1.5.1). Catalysed by dGTPase: GSU1246.
  Deoxyguanosine <=> dGMP. dGMP + H2O <=> Deoxyguanosine + Orthophosphate (R01968, EC 3.1.3.5). Catalysed by 5'/3'-nucleotidase: surE.
  Dihydrofolate <=> Folate. Dihydrofolate + NAD+ <=> Folate + NADH + H+ (R02235, EC 1.5.1.3). Catalysed by dihydrofolate reductase: folA.
  Folate <=> Tetrahydrofolate. Tetrahydrofolate + 2 NAD+ <=> Folate + 2 NADH + 2 H+ (R00937, EC 1.5.1.3). Catalysed by dihydrofolate reductase: folA.
  Folinic acid <=> 5,10-Methenyltetrahydrofolate. ATP + Folinic acid + H+ <=> ADP + Orthophosphate + 5,10-Methenyltetrahydrofolate (R02301, EC 6.3.3.2). Catalysed by 5-formyltetrahydrofolate cyclo-ligase: GSU1136.
  Tetrahydrofolate <=> 10-Formyltetrahydrofolate. L-Methionyl-tRNA + 10-Formyltetrahydrofolate <=> Tetrahydrofolate + N-Formylmethionyl-tRNA (R03940, EC 2.1.2.9). Catalysed by methionyl-tRNA formyltransferase: fmt (GSU0130).
  Tetrahydrofolate <=> 5,10-Methenyltetrahydrofolate. 5'-Phosphoribosylglycinamide + 5,10-Methenyltetrahydrofolate + H2O <=> 5'-Phosphoribosyl-N-formylglycinamide + Tetrahydrofolate (R04326, EC 2.1.2.2). Catalysed by phosphoribosylglycinamide formyltransferase 1: purN.
  Folate <=> Tetrahydrofolate. Tetrahydrofolate + 2 NADP+ <=> Folate + 2 NADPH + 2 H+ (R00940, EC 1.5.1.3). Catalysed by dihydrofolate reductase: folA.
  Dihydrofolate <=> Folate. Dihydrofolate + NADP+ <=> Folate + NADPH + H+ (R02236, EC 1.5.1.3). Catalysed by dihydrofolate reductase: folA.
  L-Methionine <=> Methanethiol. O-Acetyl-L-homoserine + Methanethiol <=> L-Methionine + Acetate (R00651, EC 2.5.1.49). Catalysed by O-acetylhomoserine (thiol)-lyase: metY-1 (GSU1183), metY-2 (GSU2425).
  Adenylyl sulfate <=> P1,P4-Bis(5'-adenosyl)tetraphosphate. Adenylyl sulfate + ATP <=> Sulfate + P1,P4-Bis(5'-adenosyl)tetraphosphate (R01618, EC 2.7.7.53). Catalysed by ATP adenylyltransferase: GSU1701.
  Adenosine <=> Adenine. Adenosine + Orthophosphate <=> Adenine + alpha-D-Ribose 1-phosphate (R01561, EC 2.4.2.1). Catalysed by purine-nucleoside/S-methyl-5'-thioadenosine phosphorylase / adenosine deaminase: GSU0083; purine/pyrimidine-nucleoside phosphorylase: GSU1328.
  AMP <=> Adenine. AMP + Diphosphate <=> Adenine + 5-Phospho-alpha-D-ribose 1-diphosphate (R00190, EC 2.4.2.7). Catalysed by adenine phosphoribosyltransferase: apt (GSU1526).
  P1,P4-Bis(5'-adenosyl)tetraphosphate <=> ADP. ADP + ATP <=> Orthophosphate + P1,P4-Bis(5'-adenosyl)tetraphosphate (R00126, EC 2.7.7.53). Catalysed by ATP adenylyltransferase: GSU1701.
  ATP <=> AMP. ATP + H2O <=> AMP + Diphosphate (R00087, EC 3.6.1.9). Catalysed by nucleoside triphosphate diphosphatase: mazG.
  dATP <=> dADP. dATP + Pyruvate <=> dADP + Phosphoenolpyruvate (R01138, EC 2.7.1.40). Catalysed by pyruvate kinase: pyk.
  dADP <=> dAMP. ATP + dAMP <=> ADP + dADP (R01547, EC 2.7.4.3). Catalysed by adenylate kinase: adk.
  dAMP <=> Deoxyadenosine. dAMP + H2O <=> Deoxyadenosine + Orthophosphate (R02088, EC 3.1.3.5). Catalysed by 5'/3'-nucleotidase: surE.
  Cob(I)yrinate a,c diamide <=> Adenosyl cobyrinate a,c diamide. Cob(I)yrinate a,c diamide + ATP <=> Adenosyl cobyrinate a,c diamide + Triphosphate (R05220, EC 2.5.1.17). Catalysed by cob(I)alamin adenosyltransferase: cobA.
  1-(5'-Phosphoribosyl)-5-amino-4-imidazolecarboxamide <=> 5-Amino-4-imidazolecarboxyamide. 1-(5'-Phosphoribosyl)-5-amino-4-imidazolecarboxamide + Diphosphate <=> 5-Amino-4-imidazolecarboxyamide + 5-Phospho-alpha-D-ribose 1-diphosphate (R04378, EC 2.4.2.7). Catalysed by adenine phosphoribosyltransferase: apt.
  IMP <=> Hypoxanthine. IMP + Diphosphate <=> Hypoxanthine + 5-Phospho-alpha-D-ribose 1-diphosphate (R01132, EC 2.4.2.8). Catalysed by hypoxanthine phosphoribosyltransferase: GSU1017.
  Dimethylallyl diphosphate <=> tRNA containing 6-isopentenyladenosine. Dimethylallyl diphosphate + tRNA adenine <=> Diphosphate + tRNA containing 6-isopentenyladenosine (R01122, EC 2.5.1.75). Catalysed by tRNA dimethylallyltransferase: miaA (GSU2000).
  3-Methyl-2-oxobutanoic acid <=> [Dihydrolipoyllysine-residue (2-methylpropanoyl)transferase] S-(2-methylpropanoyl)dihydrolipoyllysine. 3-Methyl-2-oxobutanoic acid + Enzyme N6-(lipoyl)lysine <=> [Dihydrolipoyllysine-residue (2-methylpropanoyl)transferase] S-(2-methylpropanoyl)dihydrolipoyllysine + CO2 (R01701, EC 1.2.4.4). Catalysed by 2-oxoisovalerate dehydrogenase E1 component: GSU3019.
  2-Oxobutanoate <=> 2-(alpha-Hydroxypropyl)thiamine diphosphate. 2-Oxobutanoate + Thiamin diphosphate <=> 2-(alpha-Hydroxypropyl)thiamine diphosphate + CO2 (R10996, EC 1.2.4.4). Catalysed by 2-oxoisovalerate dehydrogenase E1 component: GSU3019.
  2-(alpha-Hydroxypropyl)thiamine diphosphate <=> Enzyme N6-(S-propyldihydrolipoyl)lysine. 2-(alpha-Hydroxypropyl)thiamine diphosphate + Enzyme N6-(lipoyl)lysine <=> Enzyme N6-(S-propyldihydrolipoyl)lysine + Thiamin diphosphate (R10997, EC 1.2.4.4). Catalysed by 2-oxoisovalerate dehydrogenase E1 component: GSU3019.
  (S)-3-Methyl-2-oxopentanoic acid <=> [Dihydrolipoyllysine-residue (2-methylpropanoyl)transferase] S-(2-methylbutanoyl)dihydrolipoyllysine. (S)-3-Methyl-2-oxopentanoic acid + Enzyme N6-(lipoyl)lysine <=> [Dihydrolipoyllysine-residue (2-methylpropanoyl)transferase] S-(2-methylbutanoyl)dihydrolipoyllysine + CO2 (R04225, EC 1.2.4.4). Catalysed by 2-oxoisovalerate dehydrogenase E1 component: GSU3019.
  D-Fructose 1-phosphate <=> Glycerone phosphate. D-Fructose 1-phosphate <=> Glycerone phosphate + D-Glyceraldehyde (R02568, EC 4.1.2.13). Catalysed by fructose-bisphosphate aldolase, class II: GSU1193, GSU1245.
  D-Mannose <=> D-Mannose 6-phosphate. Protein N(pi)-phospho-L-histidine + D-Mannose <=> Protein histidine + D-Mannose 6-phosphate (R02630, EC 2.7.1.191). Catalysed by mannose PTS system EIIA component: GSU1883.
  beta-D-Glucose <=> beta-D-Glucose 6-phosphate. ATP + beta-D-Glucose <=> ADP + beta-D-Glucose 6-phosphate (R01600, EC 2.7.1.2). Catalysed by glucokinase: GSU1702.
  CTP <=> CMP. CTP + H2O <=> CMP + Diphosphate (R00515, EC 3.6.1.9, 3.6.1.-). Catalysed by nucleoside triphosphate diphosphatase: mazG; nucleoside triphosphate pyrophosphatase: maf (GSU2545).
  CMP <=> Cytidine. CMP + H2O <=> Cytidine + Orthophosphate (R00511, EC 3.1.3.5). Catalysed by 5'/3'-nucleotidase: surE.
  Cytidine <=> Cytosine. Cytidine + Orthophosphate <=> Cytosine + alpha-D-Ribose 1-phosphate (R02296, EC 2.4.2.2). Catalysed by purine/pyrimidine-nucleoside phosphorylase: GSU1328.
  CDP <=> CMP. ATP + CMP <=> ADP + CDP (R00512, EC 2.7.4.25). Catalysed by CMP/dCMP kinase: cmk (GSU2605).
  dUDP <=> dUMP. ATP + dUMP <=> ADP + dUDP (R02098, EC 2.7.4.9). Catalysed by dTMP kinase: tmk-1, tmk-2.
  dUMP <=> dCMP. dCMP + H2O <=> dUMP + Ammonia (R01663, EC 3.5.4.12). Catalysed by dCMP deaminase: GSU1686.
  L-Lysine <=> (3S)-3,6-Diaminohexanoate (R00461, EC 5.4.3.2). Catalysed by lysine 2,3-aminomutase: yjeK (GSU1754).
  L-Serine <=> 5,10-Methylenetetrahydromethanopterin. L-Serine + 5,6,7,8-Tetrahydromethanopterin <=> 5,10-Methylenetetrahydromethanopterin + Glycine + H2O (R09099, EC 2.1.2.1). Catalysed by glycine hydroxymethyltransferase: glyA.
  Uroporphyrinogen I <=> Coproporphyrinogen I. Uroporphyrinogen I <=> Coproporphyrinogen I + 4 CO2 (R04972, EC 4.1.1.37). Catalysed by uroporphyrinogen decarboxylase: hemE.
  Heme <=> Heme O. Heme + H2O + trans,trans-Farnesyl diphosphate <=> Heme O + Diphosphate (R07411, EC 2.5.1.141). Catalysed by heme o synthase: ctaB (GSU0223).
  Hydroxyproline <=> L-1-Pyrroline-3-hydroxy-5-carboxylate. Hydroxyproline + NAD+ <=> L-1-Pyrroline-3-hydroxy-5-carboxylate + NADH + H+ (R03291, EC 1.5.1.2). Catalysed by pyrroline-5-carboxylate reductase: proC.
  Hydroxyproline <=> L-1-Pyrroline-3-hydroxy-5-carboxylate. Hydroxyproline + NADP+ <=> L-1-Pyrroline-3-hydroxy-5-carboxylate + NADPH + H+ (R03293, EC 1.5.1.2). Catalysed by pyrroline-5-carboxylate reductase: proC.
  Hydroxyproline <=> (S)-1-Pyrroline-5-carboxylate. Hydroxyproline <=> (S)-1-Pyrroline-5-carboxylate + H2O (R11819, EC 4.2.1.172). Catalysed by trans-4-hydroxy-L-proline dehydratase: GSU2101.
  UMP <=> UTP. UTP + H2O <=> UMP + Diphosphate (R00662, EC 3.6.1.9, 3.6.1.-). Catalysed by nucleoside triphosphate diphosphatase: mazG; nucleoside triphosphate pyrophosphatase: maf; UTP pyrophosphatase: GSU0180.
  UMP <=> Uridine. UMP + H2O <=> Uridine + Orthophosphate (R00963, EC 3.1.3.5). Catalysed by 5'/3'-nucleotidase: surE.
  UMP <=> Uracil. UMP + Diphosphate <=> Uracil + 5-Phospho-alpha-D-ribose 1-diphosphate (R00966, EC 2.4.2.9). Catalysed by uracil phosphoribosyltransferase: upp (GSU0933); pyrimidine operon attenuation protein / uracil phosphoribosyltransferase: pyrR (GSU1270).
  Thiamin diphosphate <=> Thiamin monophosphate. Thiamin diphosphate + H2O <=> Thiamin monophosphate + Orthophosphate (R00615, EC 3.6.1.-). Catalysed by ribosome biogenesis GTPase / thiamine phosphate phosphatase: rsgA.
  Thiamin diphosphate <=> Thiamin triphosphate. Thiamin diphosphate + ADP <=> Thiamin triphosphate + AMP (R11319, EC 2.7.4.3). Catalysed by adenylate kinase: adk.
  Inositol 1-phosphate <=> myo-Inositol. Inositol 1-phosphate + H2O <=> myo-Inositol + Orthophosphate (R01185, EC 3.1.3.25). Catalysed by myo-inositol-1(or 4)-monophosphatase: hisN.
  Menaquinone <=> Menaquinol. Menaquinone + H+ + NADH <=> Menaquinol + NAD+ (R02964, EC 1.6.5.2). Catalysed by NAD(P)H dehydrogenase (quinone): wrbA (GSU0804).
  2-Polyprenyl-6-methoxy-1,4-benzoquinone <=> 2-Polyprenyl-3-methyl-6-methoxy-1,4-benzoquinone. 2-Polyprenyl-6-methoxy-1,4-benzoquinone + S-Adenosyl-L-methionine <=> 2-Polyprenyl-3-methyl-6-methoxy-1,4-benzoquinone + S-Adenosyl-L-homocysteine (R08774). Catalysed by demethylmenaquinone methyltransferase / 2-methoxy-6-polyprenyl-1,4-benzoquinol methylase: GSU0867.
  Links Ubiquinol and Ubiquinone. 2 Ubiquinol + Oxygen + 4 H+ <=> 2 Ubiquinone + 2 H2O + 4 H+ (R11325, EC 7.1.1.7). Catalysed by cytochrome bd ubiquinol oxidase subunit I: cydA (GSU1640); cytochrome bd ubiquinol oxidase subunit II: cydB (GSU1641).
  Carboxynorspermidine <=> Norspermidine. Carboxynorspermidine <=> Norspermidine + CO2 (R09082, EC 4.1.1.96). Catalysed by carboxynorspermidine decarboxylase: nspC (GSU2538).
  meso-2,6-Diaminoheptanedioate <=> UDP-N-acetylmuramoyl-L-alanyl-gamma-D-glutamyl-meso-2,6-diaminopimelate. ATP + UDP-N-acetylmuramoyl-L-alanyl-D-glutamate + meso-2,6-Diaminoheptanedioate <=> ADP + Orthophosphate + UDP-N-acetylmuramoyl-L-alanyl-gamma-D-glutamyl-meso-2,6-diaminopimelate (R02788, EC 6.3.2.13). Catalysed by UDP-N-acetylmuramoyl-L-alanyl-D-glutamate--2,6-diaminopimelate ligase: murE (GSU3074).
  UDP-N-acetylmuramoyl-L-alanyl-gamma-D-glutamyl-meso-2,6-diaminopimelate <=> UDP-N-acetylmuramoyl-L-alanyl-D-glutamyl-6-carboxy-L-lysyl-D-alanyl-D-alanine. ATP + UDP-N-acetylmuramoyl-L-alanyl-gamma-D-glutamyl-meso-2,6-diaminopimelate + D-Alanyl-D-alanine <=> ADP + Orthophosphate + UDP-N-acetylmuramoyl-L-alanyl-D-glutamyl-6-carboxy-L-lysyl-D-alanyl-D-alanine (R04617, EC 6.3.2.10). Catalysed by UDP-N-acetylmuramoyl-tripeptide--D-alanyl-D-alanine ligase: murF (GSU3073).
  UDP-N-acetylmuramoyl-L-alanyl-D-glutamyl-6-carboxy-L-lysyl-D-alanyl-D-alanine <=> Undecaprenyl-diphospho-N-acetylmuramoyl-L-alanyl-D-glutamyl-meso-2,6-diaminopimeloyl-D-alanyl-D-alanine. UDP-N-acetylmuramoyl-L-alanyl-D-glutamyl-6-carboxy-L-lysyl-D-alanyl-D-alanine + di-trans,poly-cis-Undecaprenyl phosphate <=> UMP + Undecaprenyl-diphospho-N-acetylmuramoyl-L-alanyl-D-glutamyl-meso-2,6-diaminopimeloyl-D-alanyl-D-alanine (R05630, EC 2.7.8.13). Catalysed by phospho-N-acetylmuramoyl-pentapeptide-transferase: mraY (GSU3072).
  Undecaprenyl-diphospho-N-acetylmuramoyl-L-alanyl-D-glutamyl-meso-2,6-diaminopimeloyl-D-alanyl-D-alanine <=> Undecaprenyl-diphospho-N-acetylmuramoyl-(N-acetylglucosamine)-L-alanyl-D-glutamyl-meso-2,6-diaminopimeloyl-D-alanyl-D-alanine. Undecaprenyl-diphospho-N-acetylmuramoyl-L-alanyl-D-glutamyl-meso-2,6-diaminopimeloyl-D-alanyl-D-alanine + UDP-N-acetyl-alpha-D-glucosamine <=> Undecaprenyl-diphospho-N-acetylmuramoyl-(N-acetylglucosamine)-L-alanyl-D-glutamyl-meso-2,6-diaminopimeloyl-D-alanyl-D-alanine + UDP (R05032, EC 2.4.1.227). Catalysed by UDP-N-acetylglucosamine--N-acetylmuramyl-(pentapeptide) pyrophosphoryl-undecaprenol N-acetylglucosamine transferase: murG (GSU3069).
  UDP-glucose <=> D-Glucose 1-phosphate. UDP-glucose + H2O <=> UMP + D-Glucose 1-phosphate (R00287, EC 3.6.1.9). Catalysed by nucleoside triphosphate diphosphatase: mazG.
  UDP-glucose <=> alpha,alpha'-Trehalose 6-phosphate. UDP-glucose + alpha-D-Glucose 6-phosphate <=> UDP + alpha,alpha'-Trehalose 6-phosphate (R02737, EC 2.4.1.15). Catalysed by trehalose 6-phosphate synthase: otsA (GSU2337).

Name of this pathway: Metabolic pathways - Geobacter sulfurreducens PCA
KEGG pathway gsu01100
